# De Novo Triacylglycerol Biosynthesis TG(18:0/20:0/18:1(11Z)) (SMP0152230)

Organism: Bos taurus
Category: Metabolite Pathway / Metabolic
Propagated by homology from SMP0018331

## Description
A triglyceride (TG, triacylglycerol, TAG, or triacylglyceride) is an ester derived from glycerol and three fatty acids. Triglycerides are the main constituents of body fat in humans and other animals, as well as vegetable fat. They are also present in the blood to enable the bidirectional transference of adipose fat and blood glucose from the liver, and are a major component of human skin oils. (Wikipedia) De novo biosynthesis of triglycerides is also known as the phosphatidic acid pathway, and it is mainly associated with the liver and adipose tissue. All membrane-localized enzymes are coloured dark green in the image. First, dihydroxyacetone phosphate (or glycerone phosphate) from glycolysis is used by the cytosolic enzyme glycerol-3-phosphate dehydrogenase [NAD(+)] to synthesize sn-glycerol 3-phosphate. Second, the mitochondrial outer membrane enzyme glycerol-3-phosphate acyltransferase esterifies an acyl-group to the sn-1 position of sn-glycerol 3-phosphate to form 1-acyl-sn-glycerol 3-phosphate (lysophosphatidic acid or LPA). The next three steps are localized to the endoplasmic reticulum membrane. The enzyme 1-acyl-sn-glycerol-3-phosphate acyltransferase converts LPA into phosphatidic acid (1,2-diacyl-sn-glycerol 3-phosphate) by esterifying an acyl-group to the sn-2 position of the glycerol backbone. Next, magnesium-dependent phosphatidate phosphatase catalyzes the conversion of phosphatidic acid into diacylglycerol. Last, the enzyme diacylglycerol O-acyltransferase synthesizes triacylglycerol from diacylglycerol and a fatty acyl-CoA.

## Proteins
Glycerol-3-phosphate dehydrogenase [NAD(+)], cytoplasmic (GPD1, Q5EA88)

## Metabolites
cis-Vaccenoyl-CoA; Coenzyme A; DG(18:0/20:0/0:0); Dihydroxyacetone phosphate; Eicosanoyl-CoA; Glycerol 3-phosphate; Hydrogen Ion; LysoPA(18:0/0:0); NAD; NADH; PA(18:0/20:0); Phosphate; Stearoyl-CoA; TG(18:0/20:0/18:1(11Z)); Water

## Reactions among these elements
1. Dihydroxyacetone phosphate + NADH => Glycerol 3-phosphate + NAD; catalyst: Glycerol-3-phosphate dehydrogenase [NAD(+)], cytoplasmic (GPD1)
2. Stearoyl-CoA + Glycerol 3-phosphate => Coenzyme A + LysoPA(18:0/0:0); catalyst: Glycerol-3-phosphate acyltransferase (GNPAT), glycerol-3-phosphate acyltransferase
3. LysoPA(18:0/0:0) + Eicosanoyl-CoA => Coenzyme A + PA(18:0/20:0); catalyst: 1-Acyl-sn-glycerol-3-phosphate acyltransferase (AGPAT1)
4. PA(18:0/20:0) + Water => DG(18:0/20:0/0:0) + Phosphate; catalyst: Phosphatidate phosphatase
5. DG(18:0/20:0/0:0) + cis-Vaccenoyl-CoA => TG(18:0/20:0/18:1(11Z)) + Coenzyme A; catalyst: Diacylglycerol O-acyltransferase

## References
PMID 16305752, PMID 16276094, PMID 11860120, PMID 19393038, PMID 11827942, PMID 12077321